# Cardiolipin Biosynthesis CL(i-12:0/i-21:0/a-25:0/i-14:0)[rac] (SMP0484374)

Organism: Homo sapiens
Category: Metabolite Pathway / Metabolic

## Summary
Cardiolipin (CL) is an important component of the inner mitochondrial membrane where it constitutes about 20% of the total lipid composition. It is essential for the optimal function of numerous enzymes that are involved in mitochondrial energy metabolism (Wikipedia). Cardiolipin biosynthesis occurs mainly in the mitochondria, but there also exists an alternative synthesis route for CDP-diacylglycerol that takes place in the endoplasmic reticulum. This second route may supplement this pathway. All membrane-localized enzymes are coloured dark green in the image. First, dihydroxyacetone phosphate (or glycerone phosphate) from glycolysis is used by the cytosolic enzyme glycerol-3-phosphate dehydrogenase [NAD(+)] to synthesize sn-glycerol 3-phosphate. Second, the mitochondrial outer membrane enzyme glycerol-3-phosphate acyltransferase esterifies an acyl-group to the sn-1 position of sn-glycerol 3-phosphate to form 1-acyl-sn-glycerol 3-phosphate (lysophosphatidic acid or LPA). Third, the enzyme 1-acyl-sn-glycerol-3-phosphate acyltransferase converts LPA into phosphatidic acid (PA or 1,2-diacyl-sn-glycerol 3-phosphate) by esterifying an acyl-group to the sn-2 position of the glycerol backbone. PA is then transferred to the inner mitochondrial membrane to continue cardiolipin synthesis. Fourth, magnesium-dependent phosphatidate cytidylyltransferase catalyzes the conversion of PA into CDP-diacylglycerol. Fifth, CDP-diacylglycerol--glycerol-3-phosphate 3-phosphatidyltransferase synthesizes phosphatidylglycerophosphate (PGP). Sixth, phosphatidylglycerophosphatase and protein-tyrosine phosphatase dephosphorylates PGP to form phosphatidylglycerol (PG). Last, cardiolipin synthase catalyzes the synthesis of cardiolipin by transferring a phosphatidyl group from a second CDP-diacylglycerol to PG. It requires a divalent metal cation cofactor.

## Proteins
Glycerol-3-phosphate dehydrogenase [NAD(+)], cytoplasmic (GPD1, P21695); 1-Acyl-sn-glycerol-3-phosphate acyltransferase epsilon (AGPAT5, Q9NUQ2); Phosphatidate cytidylyltransferase 2 (CDS2, O95674); CDP-diacylglycerol--glycerol-3-phosphate 3-phosphatidyltransferase, mitochondrial (PGS1, Q32NB8); Phosphatidylglycerophosphatase and protein-tyrosine phosphatase 1 (PTPMT1, Q8WUK0); Cardiolipin synthase (CRLS1, Q9UJA2); Glycerol-3-phosphate acyltransferase

## Genes in the diagram
GPAM

## Metabolites
CDP-DG(a-25:0/i-14:0); CDP-DG(i-12:0/i-21:0); Coenzyme A; Cytidine monophosphate; Cytidine triphosphate; Dihydroxyacetone phosphate; Glycerol 3-phosphate; Hydrogen Ion; Isododecanoyl-CoA; Isoheneicosanoyl-CoA; LysoPA(i-12:0/0:0); NAD; NADH; PA(i-12:0/i-21:0); PG(16:0/16:0); PGP(i-12:0/i-21:0); Phosphate; Pyrophosphate; Water

## Reactions among these elements
1. Dihydroxyacetone phosphate + NADH => Glycerol 3-phosphate + NAD; catalysed by Glycerol-3-phosphate dehydrogenase [NAD(+)], cytoplasmic (GPD1)
2. Isododecanoyl-CoA + Glycerol 3-phosphate => Coenzyme A + LysoPA(i-12:0/0:0); catalysed by Glycerol-3-phosphate acyltransferase (GPAM)
3. LysoPA(i-12:0/0:0) + Isoheneicosanoyl-CoA => PA(i-12:0/i-21:0) + Coenzyme A; catalysed by 1-Acyl-sn-glycerol-3-phosphate acyltransferase epsilon (AGPAT5)
4. Cytidine triphosphate + PA(i-12:0/i-21:0) => Pyrophosphate + CDP-DG(i-12:0/i-21:0); catalysed by Phosphatidate cytidylyltransferase 2 (CDS2)
5. CDP-DG(i-12:0/i-21:0) + Glycerol 3-phosphate => PGP(i-12:0/i-21:0) + Cytidine monophosphate; catalysed by CDP-diacylglycerol--glycerol-3-phosphate 3-phosphatidyltransferase, mitochondrial (PGS1)

## References
PMID 16678169, PMID 21173190, PMID 22409430, PMID 16460752, PMID 18238778, PMID 24549054, PMID 7772607, PMID 14702039, PMID 17974005